Metabolic pathways - Anastrepha obliqua (West Indian fruit fly) (part 2 of 8)
KEGG pathway aoq01100
Organism: Anastrepha obliqua (West Indian fruit fly) (Eukaryotes > Animals > Insects > Diptera)
Genes are placed on KEGG's reference pathway by orthology. The organism may not use every step.
Only part of this genome's gene assignments is listed here.

[Deoxyribonucleotide biosynthesis, ADP/GDP/CDP/UDP => dATP/dGTP/dCTP/dUTP (module M00053, complete in this genome)]
Step 2: dADP <=> dATP. ATP + dADP <=> ADP + dATP (R01137, EC 2.7.4.6). Catalysed by nucleoside-diphosphate kinase: nmdyn-D6 (129237982), awd (129244932), 129251048, nmdyn-D7 (129252869).
Step 3: New starting compound: GDP <=> dGDP. dGDP + Thioredoxin disulfide + H2O <=> GDP + Thioredoxin (R02019, EC 1.17.4.1). Catalysed by ribonucleoside-diphosphate reductase subunit M1: 129247874, 129249453; ribonucleoside-diphosphate reductase subunit M2: RnrS.
Step 4: dGDP <=> dGTP. ATP + dGDP <=> ADP + dGTP (R01857, EC 2.7.4.6). Catalysed by nucleoside-diphosphate kinase: nmdyn-D6, awd, 129251048, nmdyn-D7.
Step 5: New starting compound: CDP <=> dCDP. dCDP + Thioredoxin disulfide + H2O <=> Thioredoxin + CDP (R02024, EC 1.17.4.1). Catalysed by ribonucleoside-diphosphate reductase subunit M1: 129247874, 129249453; ribonucleoside-diphosphate reductase subunit M2: RnrS.
Step 6: dCDP <=> dCTP. ATP + dCDP <=> ADP + dCTP (R02326, EC 2.7.4.6). Catalysed by nucleoside-diphosphate kinase: nmdyn-D6, awd, 129251048, nmdyn-D7.
Step 7: New starting compound: UDP <=> dUDP. dUDP + Thioredoxin disulfide + H2O <=> Thioredoxin + UDP (R02018, EC 1.17.4.1). Catalysed by ribonucleoside-diphosphate reductase subunit M1: 129247874, 129249453; ribonucleoside-diphosphate reductase subunit M2: RnrS.
Step 8: dUDP <=> dUTP. ATP + dUDP <=> ADP + dUTP (R02331, EC 2.7.4.6). Catalysed by nucleoside-diphosphate kinase: nmdyn-D6, awd, 129251048, nmdyn-D7.

[beta-Oxidation, peroxisome, VLCFA (module M00861, complete in this genome)]
Step 1: (6Z,9Z,12Z,15Z,18Z,21Z)-Tetracosahexaenoyl-CoA => (2E,6Z,9Z,12Z,15Z,18Z,21Z)-Tetracosaheptaenoyl-CoA. (6Z,9Z,12Z,15Z,18Z,21Z)-Tetracosahexaenoyl-CoA + Oxygen <=> (2E,6Z,9Z,12Z,15Z,18Z,21Z)-Tetracosaheptaenoyl-CoA + Hydrogen peroxide (R07934, EC 1.3.3.6). Catalysed by acyl-CoA oxidase: 129246472, 129249073.
Step 2: (2E,6Z,9Z,12Z,15Z,18Z,21Z)-Tetracosaheptaenoyl-CoA => (3R,6Z,9Z,12Z,15Z,18Z,21Z)-3-Hydroxytetracosahexaenoyl-CoA. (3R,6Z,9Z,12Z,15Z,18Z,21Z)-3-Hydroxytetracosahexaenoyl-CoA <=> (2E,6Z,9Z,12Z,15Z,18Z,21Z)-Tetracosaheptaenoyl-CoA + H2O (R07935, EC 4.2.1.119). Catalysed by (3R)-3-hydroxyacyl-CoA dehydrogenase / 3a,7a,12a-trihydroxy-5b-cholest-24-enoyl-CoA hydratase / enoyl-CoA hydratase 2: Mfe2 (129239714).
Step 3: (3R,6Z,9Z,12Z,15Z,18Z,21Z)-3-Hydroxytetracosahexaenoyl-CoA => (6Z,9Z,12Z,15Z,18Z,21Z)-3-Oxotetracosahexaenoyl-CoA. (3R,6Z,9Z,12Z,15Z,18Z,21Z)-3-Hydroxytetracosahexaenoyl-CoA + NAD+ <=> (6Z,9Z,12Z,15Z,18Z,21Z)-3-Oxotetracosahexaenoyl-CoA + NADH + H+ (R07936, EC 1.1.1.-). Catalysed by (3R)-3-hydroxyacyl-CoA dehydrogenase / 3a,7a,12a-trihydroxy-5b-cholest-24-enoyl-CoA hydratase / enoyl-CoA hydratase 2: Mfe2.
Step 4: (6Z,9Z,12Z,15Z,18Z,21Z)-3-Oxotetracosahexaenoyl-CoA => (4Z,7Z,10Z,13Z,16Z,19Z)-Docosahexaenoyl-CoA. (4Z,7Z,10Z,13Z,16Z,19Z)-Docosahexaenoyl-CoA + Acetyl-CoA <=> CoA + (6Z,9Z,12Z,15Z,18Z,21Z)-3-Oxotetracosahexaenoyl-CoA (R07937, EC 2.3.1.176). Catalysed by sterol carrier protein 2: ScpX (129246964).
Step 5: New starting compound: (6Z,9Z,12Z,15Z,18Z)-Tetracosapentaenoyl-CoA => (2E,6Z,9Z,12Z,15Z,18Z)-Tetracosahexaenoyl-CoA. (6Z,9Z,12Z,15Z,18Z)-Tetracosapentaenoyl-CoA + Oxygen <=> (2E,6Z,9Z,12Z,15Z,18Z)-Tetracosahexaenoyl-CoA + Hydrogen peroxide (R07950, EC 1.3.3.6). Catalysed by acyl-CoA oxidase: 129246472, 129249073.
Step 6: (2E,6Z,9Z,12Z,15Z,18Z)-Tetracosahexaenoyl-CoA => (3R,6Z,9Z,12Z,15Z,18Z)-3-Hydroxytetracosapentaenoyl-CoA. (3R,6Z,9Z,12Z,15Z,18Z)-3-Hydroxytetracosapentaenoyl-CoA <=> (2E,6Z,9Z,12Z,15Z,18Z)-Tetracosahexaenoyl-CoA + H2O (R07951, EC 4.2.1.119). Catalysed by (3R)-3-hydroxyacyl-CoA dehydrogenase / 3a,7a,12a-trihydroxy-5b-cholest-24-enoyl-CoA hydratase / enoyl-CoA hydratase 2: Mfe2.
Step 7: (3R,6Z,9Z,12Z,15Z,18Z)-3-Hydroxytetracosapentaenoyl-CoA => (6Z,9Z,12Z,15Z,18Z)-3-Oxotetracosapentaenoyl-CoA. (3R,6Z,9Z,12Z,15Z,18Z)-3-Hydroxytetracosapentaenoyl-CoA + NAD+ <=> (6Z,9Z,12Z,15Z,18Z)-3-Oxotetracosapentaenoyl-CoA + NADH + H+ (R07952, EC 1.1.1.-). Catalysed by (3R)-3-hydroxyacyl-CoA dehydrogenase / 3a,7a,12a-trihydroxy-5b-cholest-24-enoyl-CoA hydratase / enoyl-CoA hydratase 2: Mfe2.
Step 8: (6Z,9Z,12Z,15Z,18Z)-3-Oxotetracosapentaenoyl-CoA => (4Z,7Z,10Z,13Z,16Z)-Docosapentaenoyl-CoA. (4Z,7Z,10Z,13Z,16Z)-Docosapentaenoyl-CoA + Acetyl-CoA <=> CoA + (6Z,9Z,12Z,15Z,18Z)-3-Oxotetracosapentaenoyl-CoA (R07953, EC 2.3.1.176). Catalysed by sterol carrier protein 2: ScpX.

[Heme biosynthesis, animals and fungi, glycine => heme (module M00868, complete in this genome)]
Step 1: Glycine <=> 5-Aminolevulinate. Succinyl-CoA + Glycine <=> 5-Aminolevulinate + CoA + CO2 (R00830, EC 2.3.1.37). Catalysed by 5-aminolevulinate synthase: Alas (129245471).
Step 2: 5-Aminolevulinate <=> Porphobilinogen. 2 5-Aminolevulinate <=> Porphobilinogen + 2 H2O (R00036, EC 4.2.1.24). Catalysed by porphobilinogen synthase: 129242457.
Step 3: Porphobilinogen <=> Hydroxymethylbilane. 4 Porphobilinogen + H2O <=> Hydroxymethylbilane + 4 Ammonia (R00084, EC 2.5.1.61). Catalysed by hydroxymethylbilane synthase: l(3)02640 (129241499).
Step 4: Hydroxymethylbilane <=> Uroporphyrinogen III. Hydroxymethylbilane <=> Uroporphyrinogen III + H2O (R03165, EC 4.2.1.75). Catalysed by uroporphyrinogen-III synthase: Uros1 (129239266).
Step 5: Uroporphyrinogen III <=> Coproporphyrinogen III. Uroporphyrinogen III <=> Coproporphyrinogen III + 4 CO2 (R03197, EC 4.1.1.37). Catalysed by uroporphyrinogen decarboxylase: Urod (129245707).
Step 6: Coproporphyrinogen III <=> Protoporphyrinogen IX. Coproporphyrinogen III + Oxygen <=> Protoporphyrinogen IX + 2 CO2 + 2 H2O (R03220, EC 1.3.3.3). Catalysed by coproporphyrinogen III oxidase: Coprox (129248421).
Step 7: Protoporphyrinogen IX <=> Protoporphyrin. Protoporphyrinogen IX + 3 Oxygen <=> Protoporphyrin + 3 Hydrogen peroxide (R03222, EC 1.3.3.4). Catalysed by protoporphyrinogen/coproporphyrinogen III oxidase: Ppox (129236088).
Step 8: Protoporphyrin <=> Heme. Protoporphyrin + Fe2+ <=> Heme + 2 H+ (R00310, EC 4.98.1.1). Catalysed by protoporphyrin/coproporphyrin ferrochelatase: FeCH (129243296).

[Ubiquinone biosynthesis, eukaryotes, 4-hydroxybenzoate + polyprenyl-PP => ubiquinone (module M00128, complete in this genome)]
Step 1: 4-Hydroxybenzoate + all-trans-Polyprenyl diphosphate <=> 4-Hydroxy-3-polyprenylbenzoate. all-trans-Polyprenyl diphosphate + 4-Hydroxybenzoate <=> 4-Hydroxy-3-polyprenylbenzoate + Diphosphate (R05000, EC 2.5.1.39). Catalysed by 4-hydroxybenzoate polyprenyltransferase: Coq2 (129236205).
Step 2: 4-Hydroxy-3-polyprenylbenzoate <=> 3,4-Dihydroxy-5-polyprenylbenzoate. 4-Hydroxy-3-polyprenylbenzoate + 2 Reduced [2Fe-2S] ferredoxin + Oxygen + 2 H+ <=> 3,4-Dihydroxy-5-polyprenylbenzoate + 2 Oxidized [2Fe-2S] ferredoxin + H2O (R08770, EC 1.14.15.45). Catalysed by 4-hydroxy-3-polyprenylbenzoate 5-hydroxylase / 2-methoxy-6-polyprenylphenol 4-hydroxylase: Coq6 (129246855).
Step 3: 3,4-Dihydroxy-5-polyprenylbenzoate <=> 3-Methoxy-4-hydroxy-5-polyprenylbenzoate. 3,4-Dihydroxy-5-polyprenylbenzoate + S-Adenosyl-L-methionine <=> 3-Methoxy-4-hydroxy-5-polyprenylbenzoate + S-Adenosyl-L-homocysteine (R08771, EC 2.1.1.114). Catalysed by polyprenyldihydroxybenzoate methyltransferase / 3-demethylubiquinol 3-O-methyltransferase: Coq3 (129249316).
Step 4: 3-Methoxy-4-hydroxy-5-polyprenylbenzoate <=> 2-Polyprenyl-6-methoxyphenol. 3-Methoxy-4-hydroxy-5-polyprenylbenzoate <=> 2-Polyprenyl-6-methoxyphenol + CO2 (R08772, EC 4.1.1.130). Catalysed by 4-hydroxy-3-methoxy-5-polyprenylbenzoate decarboxylase: 129241677.
Step 5: 2-Polyprenyl-6-methoxyphenol <=> 2-Methoxy-6-all-trans-polyprenyl-1,4-benzoquinol. 2-Polyprenyl-6-methoxyphenol + 2 Reduced [2Fe-2S] ferredoxin + Oxygen + 2 H+ <=> 2-Methoxy-6-all-trans-polyprenyl-1,4-benzoquinol + 2 Oxidized [2Fe-2S] ferredoxin + H2O (R13426, EC 1.14.15.46). Catalysed by 4-hydroxy-3-polyprenylbenzoate 5-hydroxylase / 2-methoxy-6-polyprenylphenol 4-hydroxylase: Coq6.
Step 6: 2-Methoxy-6-all-trans-polyprenyl-1,4-benzoquinol <=> 5-Methoxy-2-methyl-3-(all-trans-polyprenyl)benzene-1,4-diol. S-Adenosyl-L-methionine + 2-Methoxy-6-all-trans-polyprenyl-1,4-benzoquinol <=> S-Adenosyl-L-homocysteine + 5-Methoxy-2-methyl-3-(all-trans-polyprenyl)benzene-1,4-diol (R09737, EC 2.1.1.201). Catalysed by 2-methoxy-6-polyprenyl-1,4-benzoquinol methylase: Coq5 (129239336).
Step 7: 5-Methoxy-2-methyl-3-(all-trans-polyprenyl)benzene-1,4-diol => 2-Polyprenyl-3-methyl-6-methoxy-1,4-benzoquinone. Reaction R13456.
Step 8: 2-Polyprenyl-3-methyl-6-methoxy-1,4-benzoquinone <=> 2-Polyprenyl-3-methyl-5-hydroxy-6-methoxy-1,4-benzoquinone. 2-Polyprenyl-3-methyl-6-methoxy-1,4-benzoquinone + NADH + Oxygen <=> 2-Polyprenyl-3-methyl-5-hydroxy-6-methoxy-1,4-benzoquinone + NAD+ + H2O (R13408, EC 1.14.13.253). Catalysed by 3-demethoxyubiquinone 3-hydroxylase (NADH): Coq7 (129237200).
Step 9: 2-Polyprenyl-3-methyl-5-hydroxy-6-methoxy-1,4-benzoquinone <=> Ubiquinone. 2-Polyprenyl-3-methyl-5-hydroxy-6-methoxy-1,4-benzoquinone + S-Adenosyl-L-methionine <=> Ubiquinone + S-Adenosyl-L-homocysteine (R08781, EC 2.1.1.64). Catalysed by polyprenyldihydroxybenzoate methyltransferase / 3-demethylubiquinol 3-O-methyltransferase: Coq3.

[Citrate cycle, first carbon oxidation, oxaloacetate => 2-oxoglutarate (module M00010, complete in this genome)]
Step 1: Oxaloacetate + Acetyl-CoA <=> Citrate. Citrate + CoA <=> Acetyl-CoA + H2O + Oxaloacetate (R00351, EC 2.3.3.1). Catalysed by citrate synthase: 129246037.
Step 2: Citrate <=> Isocitrate. Citrate <=> cis-Aconitate + H2O (R01325, EC 4.2.1.3). Catalysed by aconitate hydratase: 129235992. Then: Isocitrate <=> cis-Aconitate + H2O (R01900, EC 4.2.1.3). Catalysed by aconitate hydratase: 129235992. Alternatively: Citrate <=> Isocitrate (R01324, EC 4.2.1.3). Catalysed by aconitate hydratase: 129235992.
Step 3: Isocitrate <=> 2-Oxoglutarate. Isocitrate + NADP+ <=> Oxalosuccinate + NADPH + H+ (R01899, EC 1.1.1.42). Catalysed by isocitrate dehydrogenase: Idh (129241508). Then: Oxalosuccinate <=> 2-Oxoglutarate + CO2 (R00268, EC 1.1.1.42). Catalysed by isocitrate dehydrogenase: Idh. Alternatively: Isocitrate + NADP+ <=> 2-Oxoglutarate + CO2 + NADPH + H+ (R00267, EC 1.1.1.42). Catalysed by isocitrate dehydrogenase: Idh.

[Glycolysis (Embden-Meyerhof pathway), glucose => pyruvate (module M00001, complete in this genome)]
Step 1: alpha-D-Glucose <=> alpha-D-Glucose 6-phosphate. ATP + alpha-D-Glucose <=> ADP + alpha-D-Glucose 6-phosphate (R01786, EC 2.7.1.1). Catalysed by hexokinase: Hex-A (129239022), 129243863, 129245443. Alternatively: alpha-D-Glucose + ADP <=> alpha-D-Glucose 6-phosphate + AMP (R09085, EC 2.7.1.147). Catalysed by ADP-dependent glucokinase: 129240919.
Step 2: alpha-D-Glucose 6-phosphate <=> D-Fructose 6-phosphate. Reaction R13199 (Pgi), as in step 9 of module M00004.
Step 3: D-Fructose 6-phosphate <=> D-Fructose 1,6-bisphosphate. Reaction R00756 or R05805.
Step 4: D-Fructose 1,6-bisphosphate <=> Glycerone phosphate + D-Glyceraldehyde 3-phosphate. Reaction R01068.
Step 5: Glycerone phosphate <=> D-Glyceraldehyde 3-phosphate. D-Glyceraldehyde 3-phosphate <=> Glycerone phosphate (R01015, EC 5.3.1.1). Catalysed by triosephosphate isomerase (TIM): Tpi (129243756).
Step 6: D-Glyceraldehyde 3-phosphate <=> 3-Phospho-D-glyceroyl phosphate. Reaction R01061 or R01063.
Step 7: 3-Phospho-D-glyceroyl phosphate <=> 3-Phospho-D-glycerate. ATP + 3-Phospho-D-glycerate <=> ADP + 3-Phospho-D-glyceroyl phosphate (R01512, EC 2.7.2.3). Catalysed by phosphoglycerate kinase: Pgk (129249447).
Step 8: 3-Phospho-D-glycerate <=> 2-Phospho-D-glycerate. Reaction R01518.
Step 9: 2-Phospho-D-glycerate <=> Phosphoenolpyruvate. 2-Phospho-D-glycerate <=> Phosphoenolpyruvate + H2O (R00658, EC 4.2.1.11). Catalysed by enolase 1/2/3: Eno (129248491).
Step 10: Phosphoenolpyruvate <=> Pyruvate. ATP + Pyruvate <=> ADP + Phosphoenolpyruvate (R00200, EC 2.7.1.40). Catalysed by pyruvate kinase: 129236233, 129240344, 129241395, 129241797, 129246195.

[Malonate semialdehyde pathway, propanoyl-CoA => acetyl-CoA (module M00013, complete in this genome)]
Step 1: Propanoyl-CoA <=> Propenoyl-CoA. Electron-transferring flavoprotein + Propanoyl-CoA <=> Reduced electron-transferring flavoprotein + Propenoyl-CoA (R04432, EC 1.3.8.1). Catalysed by butyryl-CoA dehydrogenase: Arc42. Alternatively: Propanoyl-CoA + Oxygen <=> Propenoyl-CoA + Hydrogen peroxide (R12356, EC 1.3.3.6). Catalysed by acyl-CoA oxidase: 129246472, 129249073.
Step 2: Propenoyl-CoA <=> 3-Hydroxypropionyl-CoA. 3-Hydroxypropionyl-CoA <=> Propenoyl-CoA + H2O (R03045, EC 4.2.1.17). Catalysed by enoyl-CoA hydratase: Echs1; enoyl-CoA hydratase / long-chain 3-hydroxyacyl-CoA dehydrogenase: Mtpalpha.
Step 3: 3-Hydroxypropionyl-CoA <=> 3-Hydroxypropanoate. 3-Hydroxypropanoate + CoA <=> 3-Hydroxypropionyl-CoA + H2O (R03158, EC 3.1.2.4). Catalysed by 3-hydroxyisobutyryl-CoA hydrolase: Hibch (129235578).
Step 4: 3-Hydroxypropanoate <=> 3-Oxopropanoate. 3-Hydroxypropanoate + NAD+ <=> 3-Oxopropanoate + NADH + H+ (R01608, EC 1.1.1.59). Catalysed by 3-hydroxyisobutyrate/3-hydroxypropionate dehydrogenase: 129246247.
Step 5: 3-Oxopropanoate <=> Acetyl-CoA. 3-Oxopropanoate + CoA + NAD+ <=> Acetyl-CoA + CO2 + NADH + H+ (R00705, EC 1.2.1.18, 1.2.1.27). Catalysed by malonate-semialdehyde dehydrogenase (acetylating) / methylmalonate-semialdehyde dehydrogenase: 129239633. Alternatively: 3-Oxopropanoate + CoA + NADP+ <=> Acetyl-CoA + CO2 + NADPH + H+ (R00706, EC 1.2.1.18). Catalysed by malonate-semialdehyde dehydrogenase (acetylating) / methylmalonate-semialdehyde dehydrogenase: 129239633.

[C5 isoprenoid biosynthesis, mevalonate pathway (module M00095, complete in this genome)]
Step 1: Acetyl-CoA <=> Acetoacetyl-CoA. Reaction R00238 (Acat1, Acat2, 129247457, yip2, Mtpbeta), as in step 28 of module M00087.
Step 2: Acetoacetyl-CoA + Acetyl-CoA <=> (S)-3-Hydroxy-3-methylglutaryl-CoA. (S)-3-Hydroxy-3-methylglutaryl-CoA + CoA <=> Acetyl-CoA + H2O + Acetoacetyl-CoA (R01978, EC 2.3.3.10). Catalysed by hydroxymethylglutaryl-CoA synthase: 129243707.
Step 3: (S)-3-Hydroxy-3-methylglutaryl-CoA <=> (R)-Mevalonate. (R)-Mevalonate + CoA + 2 NADP+ <=> (S)-3-Hydroxy-3-methylglutaryl-CoA + 2 NADPH + 2 H+ (R02082, EC 1.1.1.34). Catalysed by hydroxymethylglutaryl-CoA reductase (NADPH): Hmgcr (129246813).
Step 4: (R)-Mevalonate <=> (R)-5-Phosphomevalonate. ATP + (R)-Mevalonate <=> ADP + (R)-5-Phosphomevalonate (R02245, EC 2.7.1.36). Catalysed by mevalonate kinase: 129244699.
Step 5: (R)-5-Phosphomevalonate <=> (R)-5-Diphosphomevalonate. ATP + (R)-5-Phosphomevalonate <=> ADP + (R)-5-Diphosphomevalonate (R03245, EC 2.7.4.2). Catalysed by phosphomevalonate kinase: 129244867.
Step 6: (R)-5-Diphosphomevalonate <=> Isopentenyl diphosphate. ATP + (R)-5-Diphosphomevalonate <=> ADP + Orthophosphate + Isopentenyl diphosphate + CO2 (R01121, EC 4.1.1.33). Catalysed by diphosphomevalonate decarboxylase: Mvd (129239142).
Step 7: Isopentenyl diphosphate <=> Dimethylallyl diphosphate (R01123, EC 5.3.3.2). Catalysed by isopentenyl-diphosphate Delta-isomerase: Idi (129236411).

[Pyrimidine degradation, uracil => beta-alanine, thymine => 3-aminoisobutanoate (module M00046, complete in this genome)]
Step 1: Uracil <=> 5,6-Dihydrouracil. 5,6-Dihydrouracil + NADP+ <=> Uracil + NADPH + H+ (R00978, EC 1.3.1.2). Catalysed by dihydropyrimidine dehydrogenase (NADP+): su(r) (129238464).
Step 2: 5,6-Dihydrouracil <=> 3-Ureidopropionate. 5,6-Dihydrouracil + H2O <=> 3-Ureidopropionate (R02269, EC 3.5.2.2). Catalysed by dihydropyrimidinase: CRMP (129245960).
Step 3: 3-Ureidopropionate <=> beta-Alanine. 3-Ureidopropionate + H2O <=> beta-Alanine + CO2 + Ammonia (R00905, EC 3.5.1.6). Catalysed by beta-ureidopropionase: 129245192.
Step 4: New starting compound: Thymine <=> (R)-5,6-Dihydrothymine. (R)-5,6-Dihydrothymine + NADP+ <=> Thymine + NADPH + H+ (R01415, EC 1.3.1.2). Catalysed by dihydropyrimidine dehydrogenase (NADP+): su(r).
Step 5: (R)-5,6-Dihydrothymine <=> (R)-3-Ureidoisobutyrate. (R)-5,6-Dihydrothymine + H2O <=> (R)-3-Ureidoisobutyrate (R03055, EC 3.5.2.2). Catalysed by dihydropyrimidinase: CRMP.
Step 6: (R)-3-Ureidoisobutyrate <=> (R)-3-Amino-2-methylpropanoate. (R)-3-Ureidoisobutyrate + H2O <=> (R)-3-Amino-2-methylpropanoate + CO2 + Ammonia (R04666, EC 3.5.1.6). Catalysed by beta-ureidopropionase: 129245192.

[Citrate cycle, second carbon oxidation, 2-oxoglutarate => oxaloacetate (module M00011, complete in this genome)]
Step 1: 2-Oxoglutarate + Enzyme N6-(lipoyl)lysine => [Dihydrolipoyllysine-residue succinyltransferase] S-succinyldihydrolipoyllysine. 2-Oxoglutarate + Thiamin diphosphate <=> 3-Carboxy-1-hydroxypropyl-ThPP + CO2 (R00621, EC 1.2.4.2). Catalysed by 2-oxoglutarate dehydrogenase E1 component: Nc73EF (129240550). Then: 3-Carboxy-1-hydroxypropyl-ThPP + Enzyme N6-(lipoyl)lysine <=> [Dihydrolipoyllysine-residue succinyltransferase] S-succinyldihydrolipoyllysine + Thiamin diphosphate (R03316, EC 1.2.4.2). Catalysed by 2-oxoglutarate dehydrogenase E1 component: Nc73EF. Alternatively: 2-Oxoglutarate + Enzyme N6-(lipoyl)lysine <=> [Dihydrolipoyllysine-residue succinyltransferase] S-succinyldihydrolipoyllysine + CO2 (R01700, EC 1.2.4.2). Catalysed by 2-oxoglutarate dehydrogenase E1 component: Nc73EF.
Step 2: [Dihydrolipoyllysine-residue succinyltransferase] S-succinyldihydrolipoyllysine => Succinyl-CoA + Enzyme N6-(dihydrolipoyl)lysine. Succinyl-CoA + Enzyme N6-(dihydrolipoyl)lysine <=> CoA + [Dihydrolipoyllysine-residue succinyltransferase] S-succinyldihydrolipoyllysine (R02570, EC 2.3.1.61). Catalysed by 2-oxoglutarate dehydrogenase E2 component (dihydrolipoamide succinyltransferase): 129253027.
Step 3: Enzyme N6-(dihydrolipoyl)lysine <=> Enzyme N6-(lipoyl)lysine. Reaction R07618 (129241305), as in step 4 of module M00036.
Step 4: Succinyl-CoA <=> Succinate. GTP + Succinate + CoA <=> GDP + Orthophosphate + Succinyl-CoA (R00432, EC 6.2.1.4). Catalysed by succinyl-CoA synthetase alpha subunit: Scsalpha1 (129240331), 129242476; succinyl-CoA synthetase beta subunit: ScsbetaG (129238942). Alternatively: ITP + Succinate + CoA <=> IDP + Orthophosphate + Succinyl-CoA (R00727, EC 6.2.1.4). Catalysed by succinyl-CoA synthetase alpha subunit: Scsalpha1, 129242476; succinyl-CoA synthetase beta subunit: ScsbetaG.
Step 5: Succinate <=> Fumarate. Quinone + Succinate <=> Hydroquinone + Fumarate (R02164, EC 1.3.5.1). Catalysed by succinate dehydrogenase (ubiquinone) cytochrome b560 subunit: SdhC (129236260); succinate dehydrogenase (ubiquinone) membrane anchor subunit: SdhD (129235778).
Step 6: Fumarate <=> (S)-Malate. (S)-Malate <=> Fumarate + H2O (R01082, EC 4.2.1.2). Catalysed by fumarate hydratase, class II: 129239511.
Step 7: (S)-Malate <=> Oxaloacetate. (S)-Malate + NAD+ <=> Oxaloacetate + NADH + H+ (R00342, EC 1.1.1.37). Catalysed by malate dehydrogenase: Mdh1 (129246806), 129247253; malate dehydrogenase: 129247898, 129248070, Mdh2 (129250804).

[Gluconeogenesis, oxaloacetate => fructose-6P (module M00003, complete in this genome)]
Step 1: Oxaloacetate <=> Phosphoenolpyruvate. GTP + Oxaloacetate <=> GDP + Phosphoenolpyruvate + CO2 (R00431, EC 4.1.1.32). Catalysed by phosphoenolpyruvate carboxykinase (GTP): 129244502, 129244503. Alternatively: ITP + Oxaloacetate <=> IDP + Phosphoenolpyruvate + CO2 (R00726, EC 4.1.1.32). Catalysed by phosphoenolpyruvate carboxykinase (GTP): 129244502, 129244503.
Step 2: Phosphoenolpyruvate <=> 2-Phospho-D-glycerate. Reaction R00658 (Eno), as in step 9 of module M00001.
Step 3: 2-Phospho-D-glycerate <=> 3-Phospho-D-glycerate. Reaction R01518.
Step 4: 3-Phospho-D-glycerate <=> 3-Phospho-D-glyceroyl phosphate. Reaction R01512 (Pgk), as in step 7 of module M00001.
Step 5: 3-Phospho-D-glyceroyl phosphate <=> D-Glyceraldehyde 3-phosphate. Reaction R01061 or R01063.
Step 6: D-Glyceraldehyde 3-phosphate <=> Glycerone phosphate. Reaction R01015 (Tpi), as in step 5 of module M00001.
Step 7: Glycerone phosphate + D-Glyceraldehyde 3-phosphate <=> D-Fructose 1,6-bisphosphate. Reaction R01068.
Step 8: D-Fructose 1,6-bisphosphate <=> D-Fructose 6-phosphate. D-Fructose 1,6-bisphosphate + H2O <=> D-Fructose 6-phosphate + Orthophosphate (R00762, EC 3.1.3.11). Catalysed by fructose-1,6-bisphosphatase I: fbp (129248291).

[Glucuronate pathway (uronate pathway) (module M00014, complete in this genome)]
Step 1: UDP-glucose <=> UDP-glucuronate. UDP-glucose + H2O + 2 NAD+ <=> UDP-glucuronate + 2 NADH + 2 H+ (R00286, EC 1.1.1.22). Catalysed by UDPglucose 6-dehydrogenase: sgl (129240792).
Step 2: UDP-glucuronate <=> beta-D-Glucuronoside. UDP-glucuronate + ROH <=> UDP + beta-D-Glucuronoside (R01383, EC 2.4.1.17). Catalysed by glucuronosyltransferase: 129238019, 129239227, Ugt316A1 (129241580), Ugt317A1 (129244063), 129244153, 129244154, 129244155, 129244156, 129244157, 129244158, 129244767, 129244858, 129244967, 129245524, 129245656, 129247709, 129248314, Ugt36A1 (129248367), 129248883, 129249011, 129249175, 129249177.
Step 3: beta-D-Glucuronoside <=> D-Glucuronate. H2O + beta-D-Glucuronoside <=> D-Glucuronate + Alcohol (R01478, EC 3.2.1.31). Catalysed by beta-glucuronidase: 129246489, 129246490.
Step 4: D-Glucuronate <=> L-Gulonate. L-Gulonate + NADP+ <=> D-Glucuronate + NADPH + H+ (R01481, EC 1.1.1.2). Catalysed by alcohol dehydrogenase (NADP+): 129253111.
Step 5: L-Gulonate <=> 3-Dehydro-L-gulonate. Reaction R02640.
Step 6: 3-Dehydro-L-gulonate <=> L-Xylulose. Reaction R01905.
Step 7: L-Xylulose <=> Xylitol. Xylitol + NADP+ <=> L-Xylulose + NADPH + H+ (R01904, EC 1.1.1.10). Catalysed by L-xylulose reductase: 129237619.
Step 8: Xylitol <=> D-Xylulose. Reaction R01896.
Step 9: D-Xylulose <=> D-Xylulose 5-phosphate. ATP + D-Xylulose <=> ADP + D-Xylulose 5-phosphate (R01639, EC 2.7.1.17). Catalysed by xylulokinase: 129251064.

[Pyrimidine deoxyribonucleotide biosynthesis, UDP => dTTP (module M00938, complete in this genome)]
Step 1: UDP <=> dUDP. Reaction R02018 (129247874, 129249453, RnrS), as in step 7 of module M00053.
Step 2: dUDP <=> dUTP. Reaction R02331 (nmdyn-D6, awd, 129251048, nmdyn-D7), as in step 8 of module M00053.
Step 3: dUTP <=> dUMP. dUTP + H2O <=> dUMP + Diphosphate (R02100, EC 3.6.1.23). Catalysed by dUTP diphosphatase: dUTPase (129245981).
Step 4: dUMP <=> dTMP. dUMP + 5,10-Methylenetetrahydrofolate <=> Dihydrofolate + dTMP (R02101, EC 2.1.1.45). Catalysed by thymidylate synthase: 129239396.
Step 5: dTMP <=> dTDP. ATP + dTMP <=> ADP + dTDP (R02094, EC 2.7.4.9). Catalysed by dTMP kinase: 129243711.
Step 6: dTDP <=> dTTP. ATP + dTDP <=> ADP + dTTP (R02093, EC 2.7.4.6). Catalysed by nucleoside-diphosphate kinase: nmdyn-D6, awd, 129251048, nmdyn-D7.

[Guanine ribonucleotide biosynthesis, IMP => GDP,GTP (module M00050, complete in this genome)]
Step 1: IMP <=> Xanthosine 5'-phosphate. IMP + NAD+ + H2O <=> Xanthosine 5'-phosphate + NADH + H+ (R01130, EC 1.1.1.205). Catalysed by IMP dehydrogenase: ras (129238036).
Step 2: Xanthosine 5'-phosphate <=> GMP. ATP + Xanthosine 5'-phosphate + Ammonia <=> AMP + Diphosphate + GMP (R01230, EC 6.3.5.2). Catalysed by GMP synthase (glutamine-hydrolysing): bur (129249293). Alternatively: ATP + Xanthosine 5'-phosphate + L-Glutamine + H2O <=> AMP + Diphosphate + GMP + L-Glutamate (R01231, EC 6.3.5.2). Catalysed by GMP synthase (glutamine-hydrolysing): bur.
Step 3: GMP <=> GDP. ATP + GMP <=> ADP + GDP (R00332, EC 2.7.4.8). Catalysed by guanylate kinase: 129237509.
Step 4: GDP <=> GTP. ATP + GDP <=> ADP + GTP (R00330, EC 2.7.4.6). Catalysed by nucleoside-diphosphate kinase: nmdyn-D6, awd, 129251048, nmdyn-D7.

[Pyrimidine ribonucleotide biosynthesis, UMP => UDP/UTP,CDP/CTP (module M00052, complete in this genome)]
Step 1: UMP <=> UDP. ATP + UMP <=> ADP + UDP (R00158, EC 2.7.4.14). Catalysed by UMP-CMP kinase: Dak1 (129246632).
Step 2: UDP <=> UTP. ATP + UDP <=> ADP + UTP (R00156, EC 2.7.4.6). Catalysed by nucleoside-diphosphate kinase: nmdyn-D6, awd, 129251048, nmdyn-D7.
Step 3: UTP <=> CTP. ATP + UTP + Ammonia <=> ADP + Orthophosphate + CTP (R00571, EC 6.3.4.2). Catalysed by CTP synthase: Ctps (129240119). Alternatively: ATP + UTP + L-Glutamine + H2O <=> ADP + Orthophosphate + CTP + L-Glutamate (R00573, EC 6.3.4.2). Catalysed by CTP synthase: Ctps.
Step 4: CTP <=> CDP. ATP + CDP <=> ADP + CTP (R00570, EC 2.7.4.6). Catalysed by nucleoside-diphosphate kinase: nmdyn-D6, awd, 129251048, nmdyn-D7.

[Tyrosine degradation, tyrosine => homogentisate (module M00044, complete in this genome)]
Step 1: L-Tyrosine <=> 3-(4-Hydroxyphenyl)pyruvate. L-Tyrosine + 2-Oxoglutarate <=> 3-(4-Hydroxyphenyl)pyruvate + L-Glutamate (R00734, EC 2.6.1.1, 2.6.1.5). Catalysed by tyrosine aminotransferase: Tat; aspartate aminotransferase, cytoplasmic: Got1 (129241266); aspartate aminotransferase, mitochondrial: 129246897, 129249448.
Step 2: 3-(4-Hydroxyphenyl)pyruvate <=> Homogentisate. 3-(4-Hydroxyphenyl)pyruvate + Oxygen <=> Homogentisate + CO2 (R02521, EC 1.13.11.27). Catalysed by 4-hydroxyphenylpyruvate dioxygenase: 129242357.
Step 3: Homogentisate <=> 4-Maleylacetoacetate. Homogentisate + Oxygen <=> 4-Maleylacetoacetate (R02519, EC 1.13.11.5). Catalysed by homogentisate 1,2-dioxygenase: hgo (129249284).
Step 4: 4-Maleylacetoacetate <=> 4-Fumarylacetoacetate (R03181, EC 5.2.1.2). Catalysed by maleylacetoacetate isomerase: 129235672, 129235673.
Step 5: 4-Fumarylacetoacetate <=> Acetoacetate + Fumarate. Acetoacetate + Fumarate <=> 4-Fumarylacetoacetate + H2O (R01364, EC 3.7.1.2). Catalysed by fumarylacetoacetase: Faa (129242729).

[N-glycan precursor trimming (module M00073, complete in this genome)]
Step 1: (Glc)3 (GlcNAc)2 (Man)9 (Asn)1 <=> (Glc)2 (GlcNAc)2 (Man)9 (Asn)1. H2O + G00009 <=> beta-D-Glucose + G00171 (R05979, EC 3.2.1.106). Catalysed by mannosyl-oligosaccharide glucosidase: GCS1 (129237602).
Step 2: (Glc)2 (GlcNAc)2 (Man)9 (Asn)1 <=> (Glc)1 (GlcNAc)2 (Man)9 (Asn)1. H2O + G00171 <=> D-Glucose + G00010 (R05980, EC 3.2.1.207). Catalysed by mannosyl-oligosaccharide alpha-1,3-glucosidase: GCS2alpha (129237378).
Step 3: (Glc)1 (GlcNAc)2 (Man)9 (Asn)1 <=> (GlcNAc)2 (Man)9 (Asn)1. H2O + G00010 <=> D-Glucose + G00011 (R05981, EC 3.2.1.207). Catalysed by mannosyl-oligosaccharide alpha-1,3-glucosidase: GCS2alpha.
Step 4: (GlcNAc)2 (Man)9 (Asn)1 <=> (GlcNAc)2 (Man)8 (Asn)1. H2O + G00011 <=> D-Mannose + G10694 (R06722, EC 3.2.1.209). Catalysed by endoplasmic reticulum Man9GlcNAc2 1,2-alpha-mannosidase: alpha-Man-Ib (129236282).
Step 5: (GlcNAc)2 (Man)8 (Asn)1 <=> (GlcNAc)2 (Man)5 (Asn)1. G10694 + 3 H2O <=> G00012 + 3 D-Mannose (R12479, EC 3.2.1.113). Catalysed by mannosyl-oligosaccharide alpha-1,2-mannosidase: 129238144.

[Tetrahydrobiopterin biosynthesis, GTP => BH4 (module M00842, complete in this genome)]
Step 1: GTP <=> Formamidopyrimidine nucleoside triphosphate. GTP + H2O <=> Formamidopyrimidine nucleoside triphosphate (R00428, EC 3.5.4.16). Catalysed by GTP cyclohydrolase IA: Pu (129243695).
Step 2: Formamidopyrimidine nucleoside triphosphate <=> 2,5-Diaminopyrimidine nucleoside triphosphate. Formamidopyrimidine nucleoside triphosphate + H2O <=> 2,5-Diaminopyrimidine nucleoside triphosphate + Formate (R05046, EC 3.5.4.16). Catalysed by GTP cyclohydrolase IA: Pu.
Step 3: 2,5-Diaminopyrimidine nucleoside triphosphate <=> 2,5-Diamino-6-(5'-triphosphoryl-3',4'-trihydroxy-2'-oxopentyl)-amino-4-oxopyrimidine (R05048, EC 3.5.4.16). Catalysed by GTP cyclohydrolase IA: Pu.
Step 4: 2,5-Diamino-6-(5'-triphosphoryl-3',4'-trihydroxy-2'-oxopentyl)-amino-4-oxopyrimidine <=> 7,8-Dihydroneopterin 3'-triphosphate. 7,8-Dihydroneopterin 3'-triphosphate + H2O <=> 2,5-Diamino-6-(5'-triphosphoryl-3',4'-trihydroxy-2'-oxopentyl)-amino-4-oxopyrimidine (R04639, EC 3.5.4.16). Catalysed by GTP cyclohydrolase IA: Pu.
Step 5: 7,8-Dihydroneopterin 3'-triphosphate <=> 6-Pyruvoyltetrahydropterin. 7,8-Dihydroneopterin 3'-triphosphate <=> 6-Pyruvoyltetrahydropterin + Triphosphate (R04286, EC 4.2.3.12). Catalysed by 6-pyruvoyltetrahydropterin/6-carboxytetrahydropterin synthase: purple (129248084).
Step 6: 6-Pyruvoyltetrahydropterin <=> Tetrahydrobiopterin. Reaction R08208.

[Molybdenum cofactor biosynthesis, GTP => molybdenum cofactor (module M00880, complete in this genome)]
Step 1: GTP <=> (8S)-3',8-Cyclo-7,8-dihydroguanosine 5'-triphosphate. GTP + S-Adenosyl-L-methionine + Reduced acceptor <=> (8S)-3',8-Cyclo-7,8-dihydroguanosine 5'-triphosphate + 5'-Deoxyadenosine + L-Methionine + Acceptor (R09394, EC 4.1.99.22). Catalysed by GTP 3',8-cyclase / cyclic pyranopterin monophosphate synthase: Mocs1 (129240776).
Step 2: (8S)-3',8-Cyclo-7,8-dihydroguanosine 5'-triphosphate <=> Precursor Z. (8S)-3',8-Cyclo-7,8-dihydroguanosine 5'-triphosphate + H2O <=> Precursor Z + Diphosphate (R11372, EC 4.6.1.17). Catalysed by GTP 3',8-cyclase / cyclic pyranopterin monophosphate synthase: Mocs1.
Step 3: Precursor Z <=> Molybdopterin. Precursor Z + 2 Thiocarboxy-[sulfur-carrier protein] <=> Molybdopterin + 2 Sulfur-carrier protein (R09395, EC 2.8.1.12). Catalysed by molybdopterin synthase catalytic subunit: Mocs2B (129247195).
Step 4: Molybdopterin <=> Adenylated molybdopterin. ATP + Molybdopterin <=> Diphosphate + Adenylated molybdopterin (R09726, EC 2.7.7.75). Catalysed by gephyrin: cin (129236764).
Step 5: Adenylated molybdopterin <=> Molybdoenzyme molybdenum cofactor. Adenylated molybdopterin + Molybdate <=> Molybdoenzyme molybdenum cofactor + AMP + H2O (R09735, EC 2.10.1.1). Catalysed by gephyrin: cin.

[Adenine ribonucleotide biosynthesis, IMP => ADP,ATP (module M00049, complete in this genome)]
Step 1: IMP <=> N6-(1,2-Dicarboxyethyl)-AMP. GTP + IMP + L-Aspartate <=> GDP + Orthophosphate + N6-(1,2-Dicarboxyethyl)-AMP (R01135, EC 6.3.4.4). Catalysed by adenylosuccinate synthase: Adss (129253128).
Step 2: N6-(1,2-Dicarboxyethyl)-AMP <=> AMP. N6-(1,2-Dicarboxyethyl)-AMP <=> Fumarate + AMP (R01083, EC 4.3.2.2). Catalysed by adenylosuccinate lyase: Adsl.
Step 3: AMP => ADP. ATP + AMP <=> 2 ADP (R00127, EC 2.7.4.3). Catalysed by adenylate kinase: Ak6 (129245433). Alternatively: Nucleoside triphosphate + AMP <=> NDP + ADP (R00333, EC 2.7.4.10). Catalysed by nucleoside-triphosphate--adenylate kinase: Ak3 (129252580).
Step 4: ADP <=> ATP. ATP + NDP <=> ADP + Nucleoside triphosphate (R00331, EC 2.7.4.6). Catalysed by nucleoside-diphosphate kinase: nmdyn-D6, awd, 129251048, nmdyn-D7.

[C1-unit interconversion, eukaryotes (module M00141, complete in this genome)]
Step 1: Tetrahydrofolate <=> 5,10-Methylenetetrahydrofolate. 5,10-Methylenetetrahydrofolate + Glycine + H2O <=> Tetrahydrofolate + L-Serine (R00945, EC 2.1.2.1). Catalysed by glycine hydroxymethyltransferase: Shmt (129239164).
Step 2: 5,10-Methylenetetrahydrofolate <=> 5,10-Methenyltetrahydrofolate. 5,10-Methylenetetrahydrofolate + NADP+ <=> 5,10-Methenyltetrahydrofolate + NADPH (R01220, EC 1.5.1.5). Catalysed by methylenetetrahydrofolate dehydrogenase (NADP+) / methenyltetrahydrofolate cyclohydrolase / formyltetrahydrofolate synthetase: pug (129253381).
Step 3: 5,10-Methenyltetrahydrofolate <=> 10-Formyltetrahydrofolate. 5,10-Methenyltetrahydrofolate + H2O <=> 10-Formyltetrahydrofolate + H+ (R01655, EC 3.5.4.9). Catalysed by methylenetetrahydrofolate dehydrogenase (NADP+) / methenyltetrahydrofolate cyclohydrolase / formyltetrahydrofolate synthetase: pug.
